Membrane Lipid Metabolism in an organism or community that the file does not name
Subsystem of Exported by metabolic package - OptFlux Project (Fxe/biomodels), a genome-scale metabolic model of an organism or community that the file does not name. It holds 3 reactions.
The model file names no subsystems; reactions are grouped by the subsystem or pathway that their identifiers have in BiGG, VMH, KEGG or MetaCyc, so a group may be only a fragment of its pathway.

- acyl carrier protein_C11H21N2O7PRS + Acetyl-CoA_C23H38N7O17P3S <=> Coenzyme A_C21H36N7O16P3S + Acetyl-ACP_C13H23N2O8PRS in the cytosol. Acetyl-CoA ACP transacylase (EC 2.3.1.-, 2.3.1.179, 2.3.1.180), no gene assigned.
- H+ + Malonyl-[acyl-carrier protein]_C14H22N2O10PRS + Acetyl-CoA_C23H38N7O17P3S => Coenzyme A_C21H36N7O16P3S + CO2_CO2 + Acetoacetyl-ACP_C15H25N2O9PRS in the cytosol. Beta-ketoacyl-ACP synthase (2) (EC 2.3.1.180), no gene assigned.
- ATP_C10H16N5O13P3 + Bicarbonate_CH2O3 + Acetyl-CoA_C23H38N7O17P3S => H+ + Malonyl-CoA_C24H33N7O19P3S + Phosphate_H3O4P + ADP_C10H15N5O10P2 in the cytosol. Acetyl-CoA carboxylase (EC 6.4.1.2), no gene assigned.